Organism: Mus musculus
Category: Metabolic
Propagated by homology from PW041982

## Reactions among these elements
1. Dihydroxyacetone phosphate + NADH => Glycerol 3-phosphate + NAD; catalyst: Glycerol-3-phosphate dehydrogenase [NAD(+)], cytoplasmic (Gpd1)
2. Isoheneicosanoyl-CoA + Glycerol 3-phosphate => Coenzyme A + LysoPA(i-21:0/0:0); catalyst: Glycerol-3-phosphate acyltransferase (Gpam)
3. LysoPA(i-21:0/0:0) + Octanoyl-CoA => Coenzyme A + PA(i-21:0/8:0); catalyst: 1-Acyl-sn-glycerol-3-phosphate acyltransferase
4. PA(i-21:0/8:0) + Water => DG(i-21:0/8:0/0:0) + Phosphate; catalyst: Phosphatidate phosphatase
5. DG(i-21:0/8:0/0:0) + Isohexadecanoyl-CoA => TG(i-21:0/8:0/i-16:0) + Coenzyme A; catalyst: Diacylglycerol O-acyltransferase

## Proteins
Glycerol-3-phosphate dehydrogenase [NAD(+)], cytoplasmic (Gpd1, P13707)

## Metabolites
Coenzyme A; DG(i-21:0/8:0/0:0); Dihydroxyacetone phosphate; Glycerol 3-phosphate; Hydrogen Ion; Isoheneicosanoyl-CoA; Isohexadecanoyl-CoA; LysoPA(i-21:0/0:0); NAD; NADH; Octanoyl-CoA; PA(i-21:0/8:0); Phosphate; TG(i-21:0/8:0/i-16:0); Water

## Description
A triglyceride (TG, triacylglycerol, TAG, or triacylglyceride) is an ester derived from glycerol and three fatty acids. Triglycerides are the main constituents of body fat in humans and other animals, as well as vegetable fat. They are also present in the blood to enable the bidirectional transference of adipose fat and blood glucose from the liver, and are a major component of human skin oils. (Wikipedia) De novo biosynthesis of triglycerides is also known as the phosphatidic acid pathway, and it is mainly associated with the liver and adipose tissue. All membrane-localized enzymes are coloured dark green in the image. First, dihydroxyacetone phosphate (or glycerone phosphate) from glycolysis is used by the cytosolic enzyme glycerol-3-phosphate dehydrogenase [NAD(+)] to synthesize sn-glycerol 3-phosphate. Second, the mitochondrial outer membrane enzyme glycerol-3-phosphate acyltransferase esterifies an acyl-group to the sn-1 position of sn-glycerol 3-phosphate to form 1-acyl-sn-glycerol 3-phosphate (lysophosphatidic acid or LPA). The next three steps are localized to the endoplasmic reticulum membrane. The enzyme 1-acyl-sn-glycerol-3-phosphate acyltransferase converts LPA into phosphatidic acid (1,2-diacyl-sn-glycerol 3-phosphate) by esterifying an acyl-group to the sn-2 position of the glycerol backbone. Next, magnesium-dependent phosphatidate phosphatase catalyzes the conversion of phosphatidic acid into diacylglycerol. Last, the enzyme diacylglycerol O-acyltransferase synthesizes triacylglycerol from diacylglycerol and a fatty acyl-CoA.

Pathway: De Novo Triacylglycerol Biosynthesis TG(i-21:0/8:0/i-16:0) (PW150013)